# Cysteine and methionine metabolism - Alteromonas sp. CI.11.F.A3
KEGG pathway altf00270
Organism: Alteromonas sp. CI.11.F.A3 (Prokaryotes > Bacteria > other Gammaproteobacteria > Alteromonas)
The steps and any description are KEGG's general ones. This genome's genes are matched to them by orthology.
Only part of this genome's gene assignments is listed here.
Class: Metabolism > Amino acid metabolism

[Reactions]
* L-Methionine => S-Adenosyl-L-methionine. Orthophosphate + Diphosphate + S-Adenosyl-L-methionine <=> ATP + L-Methionine + H2O (R00177, EC 2.5.1.6). Catalysed by S-adenosylmethionine synthetase: metK (R1T43_16815).
* L-Aspartate => 4-Phospho-L-aspartate. ATP + L-Aspartate <=> ADP + 4-Phospho-L-aspartate (R00480, EC 2.7.2.4). Catalysed by bifunctional aspartokinase / homoserine dehydrogenase 1: thrA (R1T43_05210).
* L-Aspartate 4-semialdehyde <=> L-Homoserine. L-Homoserine + NAD+ <=> L-Aspartate 4-semialdehyde + NADH + H+ (R01773, EC 1.1.1.3). Catalysed by bifunctional aspartokinase / homoserine dehydrogenase 1: thrA.
* L-Aspartate 4-semialdehyde <=> L-Homoserine. L-Homoserine + NADP+ <=> L-Aspartate 4-semialdehyde + NADPH + H+ (R01775, EC 1.1.1.3). Catalysed by bifunctional aspartokinase / homoserine dehydrogenase 1: thrA.
* (S)-2-Aminobutanoate => gamma-L-Glutamyl-L-2-aminobutyrate. ATP + L-Glutamate + (S)-2-Aminobutanoate <=> ADP + Orthophosphate + gamma-L-Glutamyl-L-2-aminobutyrate (R10993, EC 6.3.2.2). Catalysed by glutamate---cysteine ligase: gshA (R1T43_15150).
